Folate metabolism in Mycoplasma pneumoniae 19294
Subsystem of AGORA2 Mycoplasma pneumoniae 19294, a genome-scale metabolic model of Mycoplasma pneumoniae 19294, version 2.01. It holds 10 reactions and 11 genes.
Reactions are grouped by the subsystem they have in other AGORA2 strains.

1. 5-Formyltetrahydrofolate:L-glutamate N-formiminotransferase (5MTHFGLUNFT)
   5-formyltetrahydrofolate(2-) + L-glutamate <-> H+ + N-Formyl-L-glutamate + 5,6,7,8-Tetrahydrofolate  (cytoplasm)
   Genes: B434_RS00740 or fmt

2. Dihydrofolate Reductase (DHFR), EC 1.5.1.3
   7,8-Dihydrofolate + H+ + NADPH <-> NADP+ + 5,6,7,8-Tetrahydrofolate  (cytoplasm)
   Genes: 1213463.3.100_12.peg or 1213463.3.272_12.peg
   Rhea 15012; KEGG R00939; MetaNetX MNXR97401

3. Glutamate formiminotransferase (EC 2.1.2.5) @ Glutamate formyltransferase (GLUFORT)
   5-Formiminotetrahydrofolate + L-glutamate <-> N-Formimidoyl-L-glutamate + H+ + 5,6,7,8-Tetrahydrofolate  (cytoplasm)
   Genes: fmt or B434_RS00740
   MetaNetX MNXR32839

4. Glycine Cleavage System (GLYCL), EC 2.1.2.10
   Glycine + NAD+ + 5,6,7,8-Tetrahydrofolate -> CO2 + 5,10-Methylenetetrahydrofolate + NADH + Ammonium  (cytoplasm)
   MetaNetX MNXR83036

5. methylenetetrahydrofolate reductase NADPH2 (METFR), EC 1.5.1.20
   5-Methyltetrahydrofolate + NADP+ <-> 2 H+ + 5,10-Methylenetetrahydrofolate + NADPH  (cytoplasm)
   MetaNetX MNXR3645

6. Methylenetetrahydrofolate Dehydrogenase (NADP) (MTHFD), EC 1.5.1.5
   5,10-Methylenetetrahydrofolate + NADP+ <-> 5,10-Methenyltetrahydrofolate + NADPH  (cytoplasm)
   Genes: (EXC43_RS03810 or B434_RS01610) and B434_RS01610
   Rhea 22815; KEGG R01220; MetaNetX MNXR101749

7. Methenyltetrahydrofolate Cyclohydrolase (MTHFC), EC 3.5.4.9
   H2O + 5,10-Methenyltetrahydrofolate <-> 10-Formyltetrahydrofolate + H+  (cytoplasm)
   Genes: (B434_RS01610 or EXC43_RS03810) and B434_RS01610
   Rhea 23703; KEGG R01655; MetaNetX MNXR101748

8. Methylenetetrahydrofolate Dehydrogenase (NAD) (MTHFD2), EC 1.5.1.5
   5,10-Methylenetetrahydrofolate + NAD+ <-> 5,10-Methenyltetrahydrofolate + NADH  (cytoplasm)

9. dihydrofolate reductase (DHFOR2), EC 1.5.1.3
   7,8-Dihydrofolate + NADP+ <-> Folate + NADPH  (cytoplasm)
   Genes: EXC43_RS02115 or B434_RS03195 or B434_RS03345
   MetaNetX MNXR2269

10. 5-Formethyltetrahydrofolate Cyclo-Ligase (FTHFCL), EC 6.3.3.2
   5-formyltetrahydrofolate(2-) + ATP -> ADP + 5,10-Methenyltetrahydrofolate + phosphate  (cytoplasm)
   Genes: B434_RS03485 or EXC43_RS01970
   Rhea 10491; KEGG R02301; MetaNetX MNXR99668